ecoli_k12_genome (kshitijtandon/fisabio-gapseq-workshop): CDP-6-deoxy-D-gulose biosynthesis
Organism: an organism or community that the file does not name
5 reactions and 2 genes.

1. alpha-D-Glucose 1-phosphate 1,6-phosphomutase, EC 5.4.2.2, 2.7.5.1
   Glucose-1-phosphate <-> D-glucose-6-phosphate  (cytosol)
   Genes: NP_416552.1
   KEGG R08639; MetaNetX MNXR102548

2. D-Ribose 1,5-phosphomutase, EC 5.4.2.7, 2.7.5.6
   Ribose 1-phosphate <-> ribose-5-phosphate  (cytosol)
   Genes: NP_416552.1 or NP_418800.1
   MetaNetX MNXR106810

3. alpha-D-Hexose 1-phosphate 1,6-phosphomutase, EC 5.4.2.2, 2.7.5.1
   alpha-D-Hexose 1-phosphate <-> alpha-D-Hexose 6-phosphate  (cytosol)
   Genes: NP_416552.1
   KEGG R03319; MetaNetX MNXR108091

4. alpha-D-glucose 1,6-phosphomutase, EC 5.4.2.2, 2.7.5.1
   Glucose-1-phosphate <-> beta-D-Glucose 6-phosphate  (cytosol)
   Genes: NP_416552.1

5. D-Ribose 1,5-phosphomutase, EC 5.4.2.7, 2.7.5.6
   Ribose 1-phosphate <-> alpha-D-Ribose 5-phosphate  (cytosol)
   Genes: NP_416552.1 or NP_418800.1

Genes: NP_416552.1, NP_418800.1